ModelinRefCondition_gam6p_c (bgoli/cbmpy-dev): Cell Envelope Biosynthesis
Organism: an organism or community that the file does not name
70 reactions.
The model file names no subsystems; reactions are grouped by the subsystem or pathway that their identifiers have in BiGG, VMH, KEGG or MetaCyc, so a group may be only a fragment of its pathway.

reaction | equation | compartment | EC | gene rule | PMID
glutamine-fructose-6-phosphate transaminase | L-Glutamine + D-Fructose 6-phosphate -> L-Glutamate + D-Glucosamine 6-phosphate | cytosol | 2.6.1.16 | - | -
phosphoglucosamine mutase | D-Glucosamine 1-phosphate <-> D-Glucosamine 6-phosphate | cytosol | 5.4.2.10 | - | -
glutamate racemase | D-Glutamate <-> L-Glutamate | cytosol | 5.1.1.3 | - | -
3-oxoacyl-[acyl-carrier-protein] reductase (n-C4_0) | H+ + NADPH + Acetoacetyl-ACP <-> (3R)-3-Hydroxyacyl-[acyl-carrier protein] + NADP+ | cytosol | 1.1.1.100 | - | -
3-hydroxyacyl-[acyl-carrier-protein] dehydratase (n-C4_0) | (3R)-3-Hydroxyacyl-[acyl-carrier protein] -> H2O + But-2-enoyl-[acyl-carrier protein] | cytosol | 4.2.1.58 | - | -
enoyl-[acyl-carrier-protein] reductase (NADPH) (n-C4_0) | H+ + But-2-enoyl-[acyl-carrier protein] + NADPH -> NADP+ + Butyryl-ACP (n-C4_0ACP) | cytosol | 2.3.1.86 | - | -
3-oxoacyl-[acyl-carrier-protein] synthase (n-C6_0) | H+ + Malonyl-[acyl-carrier protein] + Butyryl-ACP (n-C4_0ACP) -> CO2 + 3-Oxohexanoyl-[acyl-carrier protein] + acyl carrier protein | cytosol | 2.3.1.86 | - | -
3-oxoacyl-[acyl-carrier-protein] reductase (n-C6_0) | H+ + NADPH + 3-Oxohexanoyl-[acyl-carrier protein] <-> (R)-3-Hydroxyhexanoyl-[acyl-carrier protein] + NADP+ | cytosol | 1.1.1.100, 2.3.1.-, 2.3.1.85 | - | -
3-hydroxyacyl-[acyl-carrier-protein] dehydratase (n-C6_0) | (R)-3-Hydroxyhexanoyl-[acyl-carrier protein] -> H2O + trans-Hex-2-enoyl-[acyl-carrier protein] | cytosol | 2.3.1.-, 2.3.1.85, 2.3.1.86 | - | -
enoyl-[acyl-carrier-protein] reductase (NADPH) (n-C6_0) | H+ + trans-Hex-2-enoyl-[acyl-carrier protein] + NADPH -> NADP+ + Hexanoyl-ACP (n-C6_0ACP) | cytosol | 2.3.1.86 | - | -
3-oxoacyl-[acyl-carrier-protein] synthase (n-C8_0) | H+ + Malonyl-[acyl-carrier protein] + Hexanoyl-ACP (n-C6_0ACP) -> CO2 + 3-Oxooctanoyl-[acyl-carrier protein] + acyl carrier protein | cytosol | 2.3.1.86 | - | -
3-oxoacyl-[acyl-carrier-protein] reductase (n-C8_0) | H+ + NADPH + 3-Oxooctanoyl-[acyl-carrier protein] <-> (R)-3-Hydroxyoctanoyl-[acyl-carrier protein] + NADP+ | cytosol | 1.1.1.100, 2.3.1.-, 2.3.1.85 | - | -
3-hydroxyacyl-[acyl-carrier-protein] dehydratase (n-C8_0) | (R)-3-Hydroxyoctanoyl-[acyl-carrier protein] -> H2O + trans-Oct-2-enoyl-[acyl-carrier protein] | cytosol | 2.3.1.-, 2.3.1.85, 2.3.1.86 | - | -
enoyl-[acyl-carrier-protein] reductase (NADPH) (n-C8_0) | H+ + trans-Oct-2-enoyl-[acyl-carrier protein] + NADPH -> NADP+ + Octanoyl-ACP (n-C8_0ACP) | cytosol | 2.3.1.86 | - | -
3-oxoacyl-[acyl-carrier-protein] synthase (n-C10_0) | H+ + Malonyl-[acyl-carrier protein] + Octanoyl-ACP (n-C8_0ACP) -> CO2 + 3-Oxodecanoyl-[acyl-carrier protein] + acyl carrier protein | cytosol | 2.3.1.86 | - | -
3-oxoacyl-[acyl-carrier-protein] reductase (n-C10_0) | H+ + 3-Oxodecanoyl-[acyl-carrier protein] + NADPH <-> (R)-3-Hydroxydecanoyl-[acyl-carrier protein] + NADP+ | cytosol | 1.1.1.100, 2.3.1.-, 2.3.1.85 | - | -
3-hydroxyacyl-[acyl-carrier-protein] dehydratase (n-C10_0) | (R)-3-Hydroxydecanoyl-[acyl-carrier protein] -> H2O + trans-Dec-2-enoyl-[acyl-carrier protein] | cytosol | 2.3.1.-, 2.3.1.85, 2.3.1.86 | - | -
enoyl-[acyl-carrier-protein] reductase (NADPH) (n-C10_0) | H+ + trans-Dec-2-enoyl-[acyl-carrier protein] + NADPH -> NADP+ + Decanoyl-ACP (n-C10_0ACP) | cytosol | 2.3.1.86 | - | -
3-oxoacyl-[acyl-carrier-protein] synthase (n-C12_0) | H+ + Malonyl-[acyl-carrier protein] + Decanoyl-ACP (n-C10_0ACP) -> CO2 + 3-Oxododecanoyl-[acyl-carrier protein] + acyl carrier protein | cytosol | 2.3.1.86 | - | -
3-oxoacyl-[acyl-carrier-protein] reductase (n-C12_0) | H+ + NADPH + 3-Oxododecanoyl-[acyl-carrier protein] <-> (R)-3-Hydroxydodecanoyl-[acyl-carrier protein] + NADP+ | cytosol | 1.1.1.100, 2.3.1.-, 2.3.1.85 | - | -
3-hydroxyacyl-[acyl-carrier-protein] dehydratase (n-C12_0) | (R)-3-Hydroxydodecanoyl-[acyl-carrier protein] -> H2O + trans-Dodec-2-enoyl-[acyl-carrier protein] | cytosol | 2.3.1.-, 2.3.1.85, 2.3.1.86 | - | -
enoyl-[acyl-carrier-protein] reductase (NADPH) (n-C12_0) | H+ + trans-Dodec-2-enoyl-[acyl-carrier protein] + NADPH -> NADP+ + Dodecanoyl-ACP (n-C12_0ACP) | cytosol | 2.3.1.86 | - | -
3-oxoacyl-[acyl-carrier-protein] synthase (n-C14_0) | H+ + Malonyl-[acyl-carrier protein] + Dodecanoyl-ACP (n-C12_0ACP) -> CO2 + 3-Oxotetradecanoyl-[acyl-carrier protein] + acyl carrier protein | cytosol | 2.3.1.86 | - | -
3-oxoacyl-[acyl-carrier-protein] reductase (n-C14_0) | H+ + NADPH + 3-Oxotetradecanoyl-[acyl-carrier protein] -> (R)-3-Hydroxytetradecanoyl-[acyl-carrier protein] + NADP+ | cytosol | 1.1.1.100, 2.3.1.-, 2.3.1.85 | - | -
3-hydroxyacyl-[acyl-carrier-protein] dehydratase (n-C14_0) | (R)-3-Hydroxytetradecanoyl-[acyl-carrier protein] -> H2O + trans-Tetradec-2-enoyl-[acyl-carrier protein] | cytosol | 2.3.1.-, 2.3.1.85, 2.3.1.86 | - | -
enoyl-[acyl-carrier-protein] reductase (NADPH) (n-C14_0) | H+ + trans-Tetradec-2-enoyl-[acyl-carrier protein] + NADPH -> NADP+ + Myristoyl-ACP (n-C14_0ACP) | cytosol | 2.3.1.86 | - | -
3-oxoacyl-[acyl-carrier-protein] synthase (n-C16_0) | H+ + Malonyl-[acyl-carrier protein] + Myristoyl-ACP (n-C14_0ACP) -> CO2 + 3-Oxohexadecanoyl-[acyl-carrier protein] + acyl carrier protein | cytosol | 2.3.1.86 | - | -
3-oxoacyl-[acyl-carrier-protein] reductase (n-C16_0) | H+ + NADPH + 3-Oxohexadecanoyl-[acyl-carrier protein] <-> R-3-hydroxypalmitoyl-[acyl-carrier protein] + NADP+ | cytosol | 1.1.1.100, 2.3.1.-, 2.3.1.85 | - | -
3-hydroxyacyl-[acyl-carrier-protein] dehydratase (n-C16_0) | R-3-hydroxypalmitoyl-[acyl-carrier protein] -> H2O + trans-Hexadec-2-enoyl-[acyl-carrier protein] | cytosol | 2.3.1.-, 2.3.1.85, 2.3.1.86 | - | -
enoyl-[acyl-carrier-protein] reductase (NADPH) (n-C16_0) | H+ + trans-Hexadec-2-enoyl-[acyl-carrier protein] + NADPH -> NADP+ + Palmitoyl-ACP (n-C16_0ACP) | cytosol | 1.3.1.10 | - | -
3-oxoacyl-[acyl-carrier-protein] synthase (n-C18_0) | H+ + Malonyl-[acyl-carrier protein] + Palmitoyl-ACP (n-C16_0ACP) -> CO2 + 3-Oxooctadecanoyl-[acyl-carrier protein] + acyl carrier protein | cytosol | 2.3.1.41 | - | -
3-oxoacyl-[acyl-carrier-protein] reductase (n-C18_0) | H+ + NADPH + 3-Oxooctadecanoyl-[acyl-carrier protein] -> (R)-3-Hydroxyoctadecanoyl-[acyl-carrier protein] + NADP+ | cytosol | 1.1.1.100 | - | -
3-hydroxyacyl-[acyl-carrier-protein] dehydratase (n-C18_0) | (R)-3-Hydroxyoctadecanoyl-[acyl-carrier protein] -> H2O + trans-octadec-2-enoyl-[acyl-carrier protein] | cytosol | 2.3.1.-, 4.2.1.-, 4.2.1.61 | - | -
enoyl-[acyl-carrier-protein] reductase (NADPH) (n-C18_0) | H+ + trans-octadec-2-enoyl-[acyl-carrier protein] + NADPH -> NADP+ + Octadecanoyl-ACP (n-C18_0ACP) | cytosol | 1.3.1.10 | - | -
trans-2-decenoyl-ACP isomerase | trans-Dec-2-enoyl-[acyl-carrier protein] <-> cis-dec-3-enoyl-[acyl-carrier protein] (n-C10_1) | cytosol | - | - | -
3-oxoacyl-[acyl-carrier-protein] synthase (n-C12_1) | H+ + Malonyl-[acyl-carrier protein] + cis-dec-3-enoyl-[acyl-carrier protein] (n-C10_1) -> CO2 + 3-oxo-cis-dodec-5-enoyl-[acyl-carrier protein] + acyl carrier protein | cytosol | 2.3.1.41 | - | -
3-oxoacyl-[acyl-carrier-protein] reductase (n-C12_1) | H+ + NADPH + 3-oxo-cis-dodec-5-enoyl-[acyl-carrier protein] -> (R)-3-hydroxy-cis-dodec-5-enoyl-[acyl-carrier protein] + NADP+ | cytosol | 1.1.1.100 | - | -
3-hydroxyacyl-[acyl-carrier-protein] dehydratase (n-C12_1) | (R)-3-hydroxy-cis-dodec-5-enoyl-[acyl-carrier protein] -> H2O + trans-3-cis-5-dodecenoyl-[acyl-carrier protein] | cytosol | 4.2.1.61 | - | -
enoyl-[acyl-carrier-protein] reductase (NADPH) (n-C12_1) | H+ + trans-3-cis-5-dodecenoyl-[acyl-carrier protein] + NADPH -> NADP+ + cis-dodec-5-enoyl-[acyl-carrier protein] (n-C12_1) | cytosol | 1.3.1.10 | - | -
3-oxoacyl-[acyl-carrier-protein] synthase (n-C14_1) | H+ + Malonyl-[acyl-carrier protein] + cis-dodec-5-enoyl-[acyl-carrier protein] (n-C12_1) -> CO2 + 3-oxo-cis-myristol-7-eoyl-[acyl-carrier protein] + acyl carrier protein | cytosol | 2.3.1.41 | - | -
3-oxoacyl-[acyl-carrier-protein] reductase (n-C14_1) | H+ + NADPH + 3-oxo-cis-myristol-7-eoyl-[acyl-carrier protein] -> (R)-3-hydroxy-cis-myristol-7-eoyl-[acyl-carrier protein] + NADP+ | cytosol | 1.1.1.100 | - | -
3-hydroxyacyl-[acyl-carrier-protein] dehydratase (n-C14_1) | (R)-3-hydroxy-cis-myristol-7-eoyl-[acyl-carrier protein] -> H2O + trans-3-cis-7-myristoleoyl-[acyl-carrier protein] | cytosol | 4.2.1.61 | - | -
enoyl-[acyl-carrier-protein] reductase (NADPH) (n-C14_1) | H+ + trans-3-cis-7-myristoleoyl-[acyl-carrier protein] + NADPH -> NADP+ + cis-tetradec-7-enoyl-[acyl-carrier protein] (n-C14_1) | cytosol | 1.3.1.10 | - | -
3-oxoacyl-[acyl-carrier-protein] synthase (n-C16_1) | H+ + Malonyl-[acyl-carrier protein] + cis-tetradec-7-enoyl-[acyl-carrier protein] (n-C14_1) -> CO2 + 3-oxo-cis-palm-9-eoyl-[acyl-carrier protein] + acyl carrier protein | cytosol | 2.3.1.41 | - | -
3-oxoacyl-[acyl-carrier-protein] reductase (n-C16_1) | H+ + NADPH + 3-oxo-cis-palm-9-eoyl-[acyl-carrier protein] -> (R)-3-hydroxy-cis-palm-9-eoyl-[acyl-carrier protein] + NADP+ | cytosol | 1.1.1.100 | - | -
3-hydroxyacyl-[acyl-carrier-protein] dehydratase (n-C16_1) | (R)-3-hydroxy-cis-palm-9-eoyl-[acyl-carrier protein] -> H2O + trans-3-cis-9-palmitoleoyl-[acyl-carrier protein] | cytosol | 4.2.1.61 | - | -
enoyl-[acyl-carrier-protein] reductase (NADPH) (n-C16_1) | H+ + trans-3-cis-9-palmitoleoyl-[acyl-carrier protein] + NADPH -> NADP+ + cis-hexadec-9-enoyl-[acyl-carrier protein] (n-C16_1) | cytosol | 1.3.1.10 | - | -
3-oxoacyl-[acyl-carrier-protein] synthase (n-C18_1) | H+ + Malonyl-[acyl-carrier protein] + cis-hexadec-9-enoyl-[acyl-carrier protein] (n-C16_1) -> CO2 + 3-oxo-cis-vacc-11-enoyl-[acyl-carrier protein] + acyl carrier protein | cytosol | 2.3.1.179 | - | -
3-oxoacyl-[acyl-carrier-protein] reductase (n-C18_1) | H+ + NADPH + 3-oxo-cis-vacc-11-enoyl-[acyl-carrier protein] -> (R)-3-hydroxy-cis-vacc-11-enoyl-[acyl-carrier protein] + NADP+ | cytosol | 1.1.1.100 | - | -
3-hydroxyacyl-[acyl-carrier-protein] dehydratase (n-C18_1) | (R)-3-hydroxy-cis-vacc-11-enoyl-[acyl-carrier protein] -> H2O + trans-3-cis-11-vacceoyl-[acyl-carrier protein] | cytosol | 4.2.1.61 | - | -
enoyl-[acyl-carrier-protein] reductase (NADPH) (n-C18_1) | H+ + trans-3-cis-11-vacceoyl-[acyl-carrier protein] + NADPH -> NADP+ + cis-octadec-11-enoyl-[acyl-carrier protein] (n-C18_1) | cytosol | 1.3.1.10 | - | -
D-alanine-D-alanine ligase (reversible) | ATP + 2 D-Alanine <-> ADP + H+ + Phosphate + D-Alanyl-D-alanine | cytosol | 6.3.2.4 | - | -
UDP-N-acetylmuramoyl-L-alanyl-D-glutamyl-meso-2,6-diaminopimeloyl-D-alanyl-D-alanine synthetase | ATP + D-Alanyl-D-alanine + UDP-N-acetylmuramoyl-L-alanyl-D-gamma-glutamyl-meso-2,6-diaminopimelate -> ADP + H+ + Phosphate + UDP-N-acetylmuramoyl-L-alanyl-D-glutamyl-meso-2,6-diaminopimeloyl-D-alanyl-D-alanine | cytosol | 6.3.2.10 | - | -
phospho-N-acetylmuramoyl-pentapeptide-transferase (meso-2,6-diaminopimelate) | Undecaprenyl phosphate + UDP-N-acetylmuramoyl-L-alanyl-D-glutamyl-meso-2,6-diaminopimeloyl-D-alanyl-D-alanine -> UMP + Undecaprenyl-diphospho-N-acetylmuramoyl-L-alanyl-D-glutamyl-meso-2,6-diaminopimeloyl-D-alanyl-D-alanine | cytosol | 2.7.8.13 | - | -
UDP-N-acetylglucosamine-N-acetylmuramyl-(pentapeptide)pyrophosphoryl-undecaprenol N-acetylglucosamine transferase | Undecaprenyl-diphospho-N-acetylmuramoyl-L-alanyl-D-glutamyl-meso-2,6-diaminopimeloyl-D-alanyl-D-alanine + UDP-N-acetyl-D-glucosamine -> H+ + UDP + Undecaprenyl-diphospho-N-acetylmuramoyl-(N-acetylglucosamine)-L-ala-D-glu-meso-2,6-diaminopimeloyl-D-ala-D-ala | cytosol | 2.4.1.227 | - | -
mannose-1-phosphate guanylyltransferase(GDP) | H+ + GDP + D-Mannose 1-phosphate -> Phosphate + GDP-D-mannose | cytosol | 2.7.7.22 | - | -
GDP-D-mannose dehydratase | GDP-D-mannose -> H2O + GDP-4-dehydro-6-deoxy-D-mannose | cytosol | 4.2.1.47 | - | -
undecaprenyl-diphosphatase | H2O + Undecaprenyl diphosphate -> H+ + Phosphate + Undecaprenyl phosphate | cytosol | - | - | -
glucose-1-phosphate thymidylyltransferase | H+ + dTTP + D-Glucose 1-phosphate -> Diphosphate + dTDPglucose | cytosol | 2.7.7.24 | - | -
dTDPglucose 4,6-dehydratase | dTDPglucose -> H2O + dTDP-4-dehydro-6-deoxy-D-glucose | cytosol | 4.2.1.46 | - | -
dTDP-4-dehydrorhamnose 3,5-epimerase | dTDP-4-dehydro-6-deoxy-D-glucose -> dTDP-4-dehydro-6-deoxy-L-mannose | cytosol | 5.1.3.13 | - | -
dTDP-4-dehydrorhamnose reductase | H+ + NADPH + dTDP-4-dehydro-6-deoxy-L-mannose -> NADP+ + dTDP-L-rhamnose | cytosol | 1.1.1.133 | - | -
myo-inositol 1-phosphatase | H2O + 1D-myo-Inositol 1-phosphate -> Phosphate + myo-Inositol | cytosol | 3.1.3.25 | - | -
glucosamine-1-phosphate N-acetyltransferase | Acetyl-CoA + D-Glucosamine 1-phosphate -> H+ + CoA + N-Acetyl-D-glucosamine 1-phosphate | cytosol | 2.3.1.157, 2.3.1.4 | - | -
UDP-N-acetylglucosamine diphosphorylase | H+ + UTP + N-Acetyl-D-glucosamine 1-phosphate -> Diphosphate + UDP-N-acetyl-D-glucosamine | cytosol | 2.7.7.23 | - | -
UDP-N-acetylglucosamine 1-carboxyvinyltransferase | Phosphoenolpyruvate + UDP-N-acetyl-D-glucosamine -> Phosphate + UDP-N-acetyl-3-O-(1-carboxyvinyl)-D-glucosamine | cytosol | 2.5.1.7 | - | -
UDP-N-acetylenolpyruvoylglucosamine reductase | H+ + NADPH + UDP-N-acetyl-3-O-(1-carboxyvinyl)-D-glucosamine -> NADP+ + UDP-N-acetylmuramate | cytosol | 1.3.1.98 | - | -
UDP-N-acetylmuramoyl-L-alanine synthetase | ATP + L-Alanine + UDP-N-acetylmuramate -> ADP + H+ + Phosphate + UDP-N-acetylmuramoyl-L-alanine | cytosol | 6.3.2.8 | - | -
UDP-N-acetylmuramoyl-L-alanyl-D-glutamate synthetase | ATP + D-Glutamate + UDP-N-acetylmuramoyl-L-alanine -> ADP + H+ + Phosphate + UDP-N-acetylmuramoyl-L-alanyl-D-glutamate | cytosol | 6.3.2.9 | - | -
UDP-N-acetylmuramoyl-L-alanyl-D-glutamyl-meso-2,6-diaminopimelate synthetase | ATP + meso-2,6-Diaminoheptanedioate + UDP-N-acetylmuramoyl-L-alanyl-D-glutamate -> ADP + H+ + Phosphate + UDP-N-acetylmuramoyl-L-alanyl-D-gamma-glutamyl-meso-2,6-diaminopimelate | cytosol | 6.3.2.13 | - | -